Glutathione metabolism in Streptococcus pseudopneumoniae (strain IS7493)
Subsystem of Path2Models BMID000000141471, a genome-scale metabolic model of Streptococcus pseudopneumoniae (strain IS7493). It holds 11 reactions and 13 genes.
The model assigns no subsystems; reactions are grouped by the KEGG pathway of their KEGG reaction, so a group may be only a fragment of its pathway. Arrows are two-way because the pipeline did not curate directions.

- CO(2) + D-ribulose 5-phosphate(2-) + NADPH <=> 6-phosphonatooxy-D-gluconate + NADP(+) in the intracellular. 6-phospho-D-gluconate:NADP+ 2-oxidoreductase (decarboxylating) (EC 1.1.1.-, 1.1.1.44), encoded by gndA [SPPN_02220] or MetaCyc_GHLA_437_MONOMER. KEGG R01528.
- H(+) + 6-O-phosphono-D-glucono-1,5-lactone + NADPH <=> NADP(+) + beta-D-glucose 6-phosphate(2-) in the intracellular. D-glucose-6-phosphate:NADP+ 1-oxidoreductase (EC 1.1.1.49), encoded by zwf [SPPN_06055] or MetaCyc_GHLA_1203_MONOMER. KEGG R00835, R02736.
- H(+) + glutathione disulfide(2-) + NADPH <=> NADP(+) + 2 glutathione in the intracellular. glutathione:NADP+ oxidoreductase (EC 1.6.4.2, 1.8.1.7), encoded by gor [SPPN_04015] or MetaCyc_GHLA_792_MONOMER. KEGG R00115.
- hydrogen peroxide + 2 glutathione <=> glutathione disulfide(2-) + 2 H2O in the intracellular. glutathione:hydrogen-peroxide oxidoreductase (EC 1.11.1.9), encoded by SPPN_RS09785 [SPPN_09920]. KEGG R00274.
- H(+) + glutathione + ADP + phosphate <=> glycine + ATP + L-gamma-glutamyl-L-cysteinate(1-) in the intracellular. gamma-L-glutamyl-L-cysteine:glycine ligase (ADP-forming) (EC 6.3.2.3), encoded by SPPN_RS10300 [SPPN_10425] or MetaCyc_GHLA_1980_MONOMER or MetaCyc_GHLA_2070_MONOMER. KEGG R00497.
- H(+) + L-gamma-glutamyl-L-cysteinate(1-) + ADP + phosphate <=> ATP + L-cysteine zwitterion + L-glutamate in the intracellular. L-glutamate:L-cysteine gamma-ligase (ADP-forming) (EC 6.3.2.2), no gene assigned. KEGG R00894.
- H2O + L-cysteinylglycine <=> glycine + L-cysteine zwitterion in the intracellular. L-cysteinylglycine dipeptidase (EC 3.4.11.1, 3.4.11.2, 3.4.11.23, 3.4.13.-, 3.4.13.18, 3.4.13.3), encoded by SPPN_RS04025 [SPPN_04085]. KEGG R00899.
- H2O + R-S-Cysteinylglycine <=> S-alkyl-L-cysteine + glycine in the intracellular. R04951 (EC 3.4.11.1, 3.4.11.2, 3.4.11.23, 3.4.13.-), encoded by SPPN_RS04025 [SPPN_04085]. KEGG R04951.
- H(+) + 5'-S-methyl-5'-thioadenosine + spermine(4+) <=> spermidine(3+) + S-adenosylmethioninaminium in the intracellular. S-adenosylmethioninamine:spermidine 3-aminopropyltransferase (EC 2.5.1.16, 2.5.1.22), encoded by speE [SPPN_06440]. KEGG R02869.
- H(+) + spermidine(3+) + 5'-S-methyl-5'-thioadenosine <=> putrescine + S-adenosylmethioninaminium in the intracellular. S-adenosylmethioninamine:putrescine 3-aminopropyltransferase (EC 2.5.1.16), encoded by speE [SPPN_06440] or MetaCyc_GHLA_1281_MONOMER. KEGG R01920.
- H(+) + 5'-S-methyl-5'-thioadenosine + aminopropylcadaverine <=> S-adenosylmethioninaminium + cadaverine in the intracellular. S-adenosylmethioninamine:cadaverine 3-aminopropyltransferase (EC 2.5.1.16), encoded by speE [SPPN_06440]. KEGG R08359.